blankName (saracardoso/Metabolic_Models): Purine metabolism
Organism: Homo sapiens
104 reactions and 138 genes.

1. MAR03998, EC 3.6.1.5, 3.6.1.6
   ADP + H2O → AMP + H+ + Pi  (cytosol)
   Genes: ENTPD2 or ENTPD1 or ENTPD3 or CANT1 or ENTPD5 or ENTPD8 or ENTPD4 or ENTPD6
   Evidence: PMID 11278936 Closed in the default model.

2. MAR04000, EC 4.6.1.1, 4.6.1.2
   ATP → cAMP + PPi  (cytosol)
   Genes: (GUCY1B1 and GUCY1A1) or GUCY2C or ADCY2 or GUCY2F or ADCY7 or ADCY4 or GUCY2D or ADCY3 or ADCY10 or GUCY1A2 or ADCY8 or NPR2 or ADCY9 or ADCY1 or NPR1 or ADCY5 or ADCY6
   Evidence: PMID 10966920, 15659711

3. MAR04014, EC 3.1.4.17
   cAMP + H2O → AMP + H+  (cytosol)
   Genes: PDE4A or PDE8A or PDE6C or PDE4C or PDE10A or PDE8B or PDE4D or PDE1A or PDE1B or PDE11A or PDE6A or PDE6B or IL18BP or PDE5A or PDE6H or PDE3B or PDE1C or PDE6D or PDE9A or PDE7B or PDE3A or PDE4B or PDE6G or PDE2A or PDE7A
   Evidence: PMID 10441464, 11368177, 14604994, 17324123, 3007144 Closed in the default model.

4. MAR04002, EC 2.7.4.3
   2 ADP ⇌ AMP + ATP  (cytosol)
   Genes: AK2 or AK6 or AK1 or AK7 or AK3 or AK5 or AK9 or AK4 or AK8 or TAF9
   Evidence: PMID 16798851, 1969292, 211388, 6182143, 6244157

5. MAR04004, EC 2.7.4.3
   2 ADP → AMP + ATP  (mitochondria)
   Genes: AK2 or AK6 or AK1 or AK7 or AK3 or AK5 or AK9 or AK4 or AK8 or TAF9
   Evidence: PMID 16798851, 1969292, 211388, 6182143, 6244157 Closed in the default model.

6. MAR04010, EC 3.1.3.5
   AMP + H2O → adenosine + Pi  (cytosol)
   Genes: ACP3 or NT5C2 or NT5C1A or NT5C3A or NT5C or NT5E or NT5C3B or RBAK or NT5C1B or NT5M or NT5C1B-RDH14
   Evidence: PMID 1550832 Closed in the default model.

7. MAR04012, EC 2.7.1.20, 2.7.1.74
   adenosine + ATP → ADP + AMP + H+  (cytosol)
   Genes: ADK or DCK
   Evidence: PMID 132087, 3030413, 6315069

8. MAR04481, EC 3.5.4.4
   adenosine + H2O → inosine + NH3  (cytosol)
   Genes: ADA2 or ADA
   Evidence: PMID 15016824

9. MAR04574, EC 2.4.2.1
   inosine + Pi ⇌ hypoxanthine + ribose-1-phosphate  (cytosol)
   Genes: PNP
   Evidence: PMID 2301, 37803

10. MAR04519, EC 1.17.1.4
   H2O + hypoxanthine + NAD+ → H+ + NADH + xanthine  (cytosol)
   Genes: XDH
   Evidence: PMID 2713424, 8248161 Closed in the default model.

11. MAR04646, EC 1.17.1.4
   H2O + NAD+ + xanthine → H+ + NADH + urate  (cytosol)
   Genes: XDH
   Evidence: PMID 11246119, 12632927 Closed in the default model.

12. MAR06602, EC 1.11.1.7
   H2O2 + urate → alloxan + 2 H+ + urea  (cytosol)
   Genes: PRDX6 or EPX or PXDN or PXDNL or LPO
   Evidence: PMID 10600166 Closed in the default model.

13. MAR06605
   H2O + urate radical ⇌ hydroxide + urate  (cytosol)
   Evidence: PMID 8325534

14. MAR06606
   ascorbate + urate radical ⇌ monodehydroascorbate + urate  (cytosol)
   Evidence: PMID 8325534

15. MAR06611, EC 1.7.3.3
   H2O + O2 + urate ⇌ 5-hydroxyisourate + H2O2  (cytosol)

16. MAR06610
   5-hydroxyisourate + H2O → allantoin + CO2  (cytosol)
   Evidence: PMID 8248161, 11342423

17. RE2591C, EC 2.5.1.18
   urate → H+ + urate radical  (cytosol)
   Evidence: PMID 8325534 Closed in the default model.

18. MAR06607
   H2O + urate radical → hydroxyl radical + urate  (cytosol) Closed in the default model.

19. MAR04649, EC 1.17.3.2
   H2O + O2 + xanthine → H2O2 + urate  (cytosol)
   Genes: XDH
   Evidence: PMID 16087479, 1643670, 16756494, 18600557, 8343533

20. MAR04663, EC 2.4.2.1
   Pi + xanthosine ⇌ ribose-1-phosphate + xanthine  (cytosol)
   Genes: PNP
   Evidence: PMID 2301, 37803

21. MAR04651, EC 2.4.2.15, 2.4.2.1
   guanosine + Pi ⇌ guanine + ribose-1-phosphate  (cytosol)
   Genes: PNP
   Evidence: PMID 2301, 37803

22. MAR04452, EC 2.4.2.8
   GMP + PPi ⇌ guanine + PRPP  (cytosol)
   Genes: HPRT1
   Evidence: PMID 15178494, 17081813, 7402756

23. MAR04518, EC 3.5.4.3
   guanine + H2O → NH3 + xanthine  (cytosol)
   Genes: GDA
   Evidence: PMID 10348987, 14342518, 16742482, 4821397, 4822729, 950009 Closed in the default model.

24. MAR04664, EC 2.4.2.22
   PRPP + xanthine → PPi + xanthosine-5-phosphate  (cytosol)
   Genes: HPRT1 Closed in the default model.

25. MAR04046, EC 6.3.5.2
   ATP + glutamine + H2O + xanthosine-5-phosphate → AMP + glutamate + GMP + 2 H+ + PPi  (cytosol)
   Genes: GMPS
   Evidence: PMID 3436958, 6260205, 8089153 Closed in the default model.

26. MAR04020, EC 2.7.4.8
   ADP + GDP ⇌ ATP + GMP  (cytosol)
   Genes: GUK1
   Evidence: PMID 8663313

27. MAR04419, EC 1.7.1.7
   GMP + H+ + NADPH → IMP + NADP+ + NH3  (cytosol)
   Genes: GMPR2 or GMPR
   Evidence: PMID 12009299, 12669231 Closed in the default model.

28. MAR04038, EC 3.5.4.10
   FAICAR ⇌ H2O + IMP  (cytosol)
   Genes: ATIC
   Evidence: PMID 8567683, 9332377

29. MAR04040, EC 1.1.1.205
   H2O + IMP + NAD+ → H+ + NADH + xanthosine-5-phosphate  (cytosol)
   Genes: IMPDH1 or IMPDH2
   Evidence: PMID 4371273 Closed in the default model.

30. MAR04453, EC 6.3.4.1
   ATP + NH3 + xanthosine-5-phosphate → AMP + GMP + H+ + PPi  (cytosol)
   Genes: GMPS
   Evidence: PMID 6260205, 6698284, 7559506, 7706277, 8089153 Closed in the default model.

31. MAR04449, EC 3.1.3.5
   GMP + H2O → guanosine + Pi  (cytosol)
   Genes: ACP3 or NT5C2 or NT5C1A or NT5C3A or NT5C or NT5E or NT5C3B or RBAK or NT5C1B or NT5M or NT5C1B-RDH14
   Evidence: PMID 10899995 Closed in the default model.

32. MAR04705, EC 3.1.3.5
   H2O + xanthosine-5-phosphate → Pi + xanthosine  (cytosol)
   Genes: ACP3 or NT5C2 or NT5C1A or NT5C3A or NT5C or NT5E or NT5C3B or RBAK or NT5C1B or NT5M or NT5C1B-RDH14
   Evidence: PMID 11690631, 17405878, 6284244, 7999131 Closed in the default model.

33. MAR04042, EC 6.3.4.4
   aspartate + GTP + IMP → adenylosuccinate + GDP + 2 H+ + Pi  (cytosol)
   Genes: ADSS2 or ADSS1
   Evidence: PMID 1592113

34. MAR04412, EC 4.3.2.2
   AMP + fumarate ⇌ adenylosuccinate  (cytosol)
   Genes: TNRC6B or ADSL
   Evidence: PMID 1872474

35. MAR04417, EC 3.1.3.5
   H2O + IMP → inosine + Pi  (cytosol)
   Genes: ACP3 or NT5C2 or NT5C1A or NT5C3A or NT5C or NT5E or NT5C3B or RBAK or NT5C1B or NT5M or NT5C1B-RDH14
   Evidence: PMID 11690631, 7999131 Closed in the default model.

36. Insosine Kinase
   ATP + inosine → ADP + H+ + IMP  (cytosol) Closed in the default model.

37. MAR04418, EC 2.4.2.8
   IMP + PPi → hypoxanthine + PRPP  (cytosol)
   Genes: HPRT1
   Evidence: PMID 16861950 Closed in the default model.

38. MAR04520, EC 1.17.3.2
   H2O + hypoxanthine + O2 → H2O2 + xanthine  (cytosol)
   Genes: XDH
   Evidence: PMID 11993848, 1643670, 3010873, 8343533

39. MAR04709, EC 2.4.2.1, 2.4.2.4
   2-deoxy-D-ribose-1-phosphate + hypoxanthine ⇌ deoxyinosine + Pi  (cytosol)
   Genes: TYMP or PNP
   Evidence: PMID 2301, 37803

40. MAR04085, EC 2.4.2.7
   AMP + PPi ⇌ adenine + PRPP  (cytosol)
   Genes: APRT
   Evidence: PMID 6778226, 692402

41. MAR04695, EC 2.4.2.1, 2.4.2.4
   2-deoxy-D-ribose-1-phosphate + adenine ⇌ deoxyadenosine + Pi  (cytosol)
   Genes: TYMP or PNP
   Evidence: PMID 2301, 37803

42. MAR04694, EC 3.5.4.4
   deoxyadenosine + H2O → deoxyinosine + NH3  (cytosol)
   Genes: ADA2 or ADA
   Evidence: PMID 12381379, 4625871, 9388

43. MAR09797
   adenine + H2O → hypoxanthine + NH3  (cytosol) Closed in the default model.

44. MAR04406, EC 2.4.2.14
   glutamine + H2O + PRPP → 5-phosphoribosylamine + glutamate + PPi  (cytosol)
   Genes: PPAT
   Evidence: PMID 447621, 8380692

45. MAR04799, EC 6.3.4.13
   5-phosphoribosylamine + ATP + glycine → ADP + GAR + H+ + Pi  (cytosol)
   Genes: GART
   Evidence: PMID 8299947

46. MAR04603, EC 2.4.2.1, 2.4.2.4
   2-deoxy-D-ribose-1-phosphate + guanine ⇌ deoxyguanosine + Pi  (cytosol)
   Genes: TYMP or PNP
   Evidence: PMID 2301, 37803

47. MAR04600, EC 2.7.1.113
   ATP + deoxyguanosine → ADP + dGMP + H+  (cytosol)
   Genes: DGUOK
   Evidence: PMID 15748706

48. MAR04602, EC 3.1.3.5
   dGMP + H2O → deoxyguanosine + Pi  (cytosol)
   Genes: ACP3 or NT5C2 or NT5C1A or NT5C3A or NT5C or NT5E or NT5C3B or RBAK or NT5C1B or NT5M or NT5C1B-RDH14
   Evidence: PMID 11690631, 17405878, 6284244, 7999131

49. MAR05353, EC 2.7.4.8
   ADP + dGDP ⇌ ATP + dGMP  (cytosol)
   Genes: GUK1
   Evidence: PMID 164875, 211390, 3024975, 4307347, 5552394

50. Adenosine Kinase
   adenosine + GTP → AMP + GDP + H+  (cytosol)
   Evidence: PMID 16816105, 17403938 Closed in the default model.

51. Adenosine Kinase
   adenosine + dGTP → AMP + dGDP + H+  (cytosol)
   Evidence: PMID 16816105, 17403938 Closed in the default model.

52. MAR04573, EC 2.7.1.40
   dGDP + H+ + PEP → dGTP + pyruvate  (cytosol)
   Genes: PKM or PKLR
   Evidence: PMID 1009117, 7154942

53. MAR04570, EC 2.7.4.6
   ADP + dGTP → ATP + dGDP  (cytosol)
   Genes: NME1-NME2 or NME3 or NME4 or NME5 or NME7 or NME6 or NME1 or NME2
   Evidence: PMID 11768308, 2546816, 2832402 Closed in the default model.

54. MAR04081, EC 3.1.3.5
   AMP + H2O → adenosine + Pi  (extracellular)
   Genes: ACP3 or NT5C2 or NT5C1A or NT5C3A or NT5C or NT5E or NT5C3B or RBAK or NT5C1B or NT5M or NT5C1B-RDH14
   Evidence: PMID 1550832 Closed in the default model.

55. MAR04482, EC 3.5.4.4
   adenosine + H2O → inosine + NH3  (extracellular)
   Genes: ADA2 or ADA
   Evidence: PMID 15016824

56. MAR04082, EC 3.1.3.5
   AMP + H2O → adenosine + Pi  (mitochondria)
   Genes: ACP3 or NT5C2 or NT5C1A or NT5C3A or NT5C or NT5E or NT5C3B or RBAK or NT5C1B or NT5M or NT5C1B-RDH14
   Evidence: PMID 1550832 Closed in the default model.

57. MAR04022, EC 4.6.1.1, 4.6.1.2
   GTP → cGMP + PPi  (cytosol)
   Genes: (GUCY1B1 and GUCY1A1) or GUCY2C or ADCY2 or GUCY2F or ADCY7 or ADCY4 or GUCY2D or ADCY3 or ADCY10 or GUCY1A2 or ADCY8 or NPR2 or ADCY9 or ADCY1 or NPR1 or ADCY5 or ADCY6
   Evidence: PMID 11952099

58. MAR04048, EC 3.1.4.17, 3.1.4.35
   cGMP + H2O → GMP + H+  (cytosol)
   Genes: PDE4A or PDE8A or PDE6C or PDE4C or PDE10A or PDE8B or PDE4D or PDE1A or PDE1B or PDE11A or PDE6A or PDE6B or IL18BP or PDE5A or PDE6H or PDE3B or PDE1C or PDE6D or PDE9A or PDE7B or PDE3A or PDE4B or PDE6G or PDE2A or PDE7A
   Evidence: PMID 14604994 Closed in the default model.

59. MAR04080, EC 3.5.4.17, 3.5.4.6
   AMP + H2O → IMP + NH3  (cytosol)
   Genes: AMPD2 or AMPD1 or AMPD3
   Evidence: PMID 12482028, 7034783 Closed in the default model.

60. MAR04086, EC 2.4.2.7
   AMP + PPi ⇌ adenine + PRPP  (extracellular)
   Genes: APRT
   Evidence: PMID 6778226, 692402

61. MAR04134, EC 3.6.1.5, 3.6.1.6, 3.6.1.42
   GDP + H2O → GMP + H+ + Pi  (extracellular)
   Genes: ENTPD2 or ENTPD1 or ENTPD3 or CANT1 or ENTPD5 or ENTPD8 or ENTPD4 or ENTPD6
   Evidence: PMID 8529670

62. MAR04450, EC 3.1.3.5
   GMP + H2O → guanosine + Pi  (extracellular)
   Genes: ACP3 or NT5C2 or NT5C1A or NT5C3A or NT5C or NT5E or NT5C3B or RBAK or NT5C1B or NT5M or NT5C1B-RDH14
   Evidence: PMID 10899995

63. MAR04135, EC 2.7.4.8
   ADP + GDP ⇌ ATP + GMP  (mitochondria)
   Genes: GUK1
   Evidence: PMID 8663313

64. MAR04451, EC 2.7.1.73
   ADP + GMP + H+ → ATP + guanosine  (mitochondria)

65. MAR04168, EC 3.6.1.19, 3.6.1.8
   GTP + H2O → GMP + H+ + PPi  (cytosol)
   Genes: ITPA
   Evidence: PMID 11278832, 4310599 Closed in the default model.

66. MAR04171, EC 2.7.1.40
   GDP + H+ + PEP → GTP + pyruvate  (cytosol)
   Genes: PKM or PKLR
   Evidence: PMID 1009117, 7154942

67. MAR04290, EC 3.6.1.5
   H2O + ITP → H+ + IDP + Pi  (extracellular)
   Genes: ENTPD1 or ENTPD3 or ENTPD8
   Evidence: PMID 15652174, 16752921, 17095758 Closed in the default model.

68. MAR04486, EC 2.7.1.1
   glucose + ITP → glucose-6-phosphate + H+ + IDP  (cytosol)
   Genes: HKDC1 or HK1 or HK2 or HK3
   Evidence: PMID 16906315, 7061426, 7150652, 8717435 Closed in the default model.

69. MAR04488, EC 2.7.1.1
   fructose + ITP → fructose-6-phosphate + H+ + IDP  (cytosol)
   Genes: HKDC1 or HK1 or HK2 or HK3
   Evidence: PMID 16906315, 7061426, 7150652, 8717435 Closed in the default model.

70. MAR04492, EC 2.7.1.1
   ITP + mannose → H+ + IDP + mannose-6-phosphate  (cytosol)
   Genes: HKDC1 or HK1 or HK2 or HK3
   Evidence: PMID 16906315, 7061426, 7150652, 8717435 Closed in the default model.

71. MAR04495, EC 2.7.1.1
   glucosamine + ITP → glucosamine-6-phosphate + H+ + IDP  (cytosol)
   Genes: HKDC1 or HK1 or HK2 or HK3
   Evidence: PMID 16906315, 7061426, 7150652, 8717435 Closed in the default model.

72. MAR04611, EC 1.17.4.1
   ATP + thioredoxin → dATP + H2O + oxidized thioredoxin  (cytosol)
   Genes: (RRM2B and TXN2 and RRM1 and RRM2) or (RRM2B and TXN and RRM1 and RRM2)
   Evidence: PMID 6121703, 8074691

73. MAR04487, EC 2.7.1.1
   dATP + glucose → dADP + glucose-6-phosphate + H+  (cytosol)
   Genes: HKDC1 or HK1 or HK2 or HK3
   Evidence: PMID 16906315, 7061426, 7150652, 8717435 Closed in the default model.

74. MAR04421, EC 2.7.1.40
   dADP + H+ + PEP → dATP + pyruvate  (cytosol)
   Genes: PKM or PKLR
   Evidence: PMID 1009117, 7154942

75. MAR04489, EC 2.7.1.1
   dATP + fructose → dADP + fructose-6-phosphate + H+  (cytosol)
   Genes: HKDC1 or HK1 or HK2 or HK3
   Evidence: PMID 16906315, 7061426, 7150652, 8717435 Closed in the default model.

76. MAR04480, EC 2.7.4.11, 2.7.4.3
   ADP + dADP → ATP + dAMP  (cytosol)
   Genes: AK2 or ACADVL or AK6 or ACOX3 or AK1 or ACADM or AK7 or AK3 or ACAD8 or AK5 or AK9 or AK4 or AK8 or ACAD9
   Evidence: PMID 11768308 Closed in the default model.

77. MAR04632, EC 3.1.3.5
   dAMP + H2O → deoxyadenosine + Pi  (cytosol)
   Genes: ACP3 or NT5C2 or NT5C1A or NT5C3A or NT5C or NT5E or NT5C3B or RBAK or NT5C1B or NT5M or NT5C1B-RDH14
   Evidence: PMID 11690631, 17405878, 6284244, 7999131 Closed in the default model.

78. MAR04493, EC 2.7.1.1
   dATP + mannose → dADP + H+ + mannose-6-phosphate  (cytosol)
   Genes: HKDC1 or HK1 or HK2 or HK3
   Evidence: PMID 16906315, 7061426, 7150652, 8717435

79. MAR04496, EC 2.7.1.1
   dATP + glucosamine → dADP + glucosamine-6-phosphate + H+  (cytosol)
   Genes: HKDC1 or HK1 or HK2 or HK3
   Evidence: PMID 16906315, 7061426, 7150652, 8717435 Closed in the default model.

80. MAR04044, EC 2.7.4.6
   ADP + dATP → ATP + dADP  (cytosol)
   Genes: NME1-NME2 or NME3 or NME4 or NME5 or NME7 or NME6 or NME1 or NME2
   Evidence: PMID 11768308 Closed in the default model.

81. MAR04612, EC 1.17.4.1
   ADP + thioredoxin → dADP + H2O + oxidized thioredoxin  (cytosol)
   Genes: (RRM2B and TXN2 and RRM1 and RRM2) or (RRM2B and TXN and RRM1 and RRM2)
   Evidence: PMID 6121703, 8074691

82. MAR04614, EC 1.17.4.1
   GTP + thioredoxin → dGTP + H2O + oxidized thioredoxin  (cytosol)
   Genes: (RRM2B and TXN2 and RRM1 and RRM2) or (RRM2B and TXN and RRM1 and RRM2)
   Evidence: PMID 6121703, 8074691

83. MAR04615, EC 1.17.4.1
   GDP + thioredoxin → dGDP + H2O + oxidized thioredoxin  (cytosol)
   Genes: (RRM2B and TXN2 and RRM1 and RRM2) or (RRM2B and TXN and RRM1 and RRM2)
   Evidence: PMID 6121703, 8074691

84. MAR04617, EC 1.17.4.1
   CTP + thioredoxin → dCTP + H2O + oxidized thioredoxin  (cytosol)
   Genes: (RRM2B and TXN2 and RRM1 and RRM2) or (RRM2B and TXN and RRM1 and RRM2)
   Evidence: PMID 6121703, 8074691

85. MAR04618, EC 1.17.4.1
   thioredoxin + UTP → dUTP + H2O + oxidized thioredoxin  (cytosol)
   Genes: (RRM2B and TXN2 and RRM1 and RRM2) or (RRM2B and TXN and RRM1 and RRM2)
   Evidence: PMID 6121703, 8074691

86. MAR04619, EC 1.17.4.1
   CDP + thioredoxin → dCDP + H2O + oxidized thioredoxin  (cytosol)
   Genes: (RRM2B and TXN2 and RRM1 and RRM2) or (RRM2B and TXN and RRM1 and RRM2)
   Evidence: PMID 6121703, 8074691

87. MAR04621, EC 1.17.4.1
   thioredoxin + UDP → dUDP + H2O + oxidized thioredoxin  (cytosol)
   Genes: (RRM2B and TXN2 and RRM1 and RRM2) or (RRM2B and TXN and RRM1 and RRM2)
   Evidence: PMID 6121703, 8074691

88. MAR04804, EC 4.1.1.21
   5-phosphoribosyl-4-carboxy-5-aminoimidazole + H+ ⇌ AIR + CO2  (cytosol)
   Genes: PAICS
   Evidence: PMID 4772278

89. MAR04808, EC 6.3.5.3
   ATP + glutamine + H2O + N-formyl-GAR → 5-phosphoribosylformylglycinamidine + ADP + glutamate + H+ + Pi  (cytosol)
   Genes: PFAS
   Evidence: PMID 6722784

90. MAR04802, EC 6.3.3.1
   5-phosphoribosylformylglycinamidine + ATP → ADP + AIR + 2 H+ + Pi  (cytosol)
   Genes: GART
   Evidence: PMID 4084560

91. MAR04810, EC 6.3.2.6
   5-phosphoribosyl-4-carboxy-5-aminoimidazole + aspartate + ATP → ADP + H+ + Pi + SAICAR  (cytosol)
   Genes: PAICS
   Evidence: PMID 17224163

92. MAR04812, EC 4.3.2.2
   AICAR + fumarate ⇌ SAICAR  (cytosol)
   Genes: TNRC6B or ADSL
   Evidence: PMID 1872474

93. MAR04814, EC 2.1.2.3
   10-formyl-THF + AICAR ⇌ FAICAR + THF  (cytosol)
   Genes: ATIC
   Evidence: PMID 11381136

94. MAR05301, EC 2.7.1.48
   GTP + uridine → GDP + H+ + UMP  (cytosol)
   Genes: UCK1 or UCK2 or UCKL1 Closed in the default model.

95. MAR06603, EC 1.11.1.7
   H2O2 + urate → alloxan + 2 H+ + urea  (extracellular)
   Genes: PRDX6 or EPX or PXDN or PXDNL or LPO
   Evidence: PMID 10600166 Closed in the default model.

96. MAR07144, EC 3.6.1.13, 3.6.1.53
   ADP-ribose + H2O → AMP + 2 H+ + ribose-5-phosphate  (cytosol)
   Genes: TRPM2 or NUDT5 or ADPRM or NUDT9 Closed in the default model.

97. MAR08755, EC 1.17.3.2
   H2O + hypoxanthine + O2 → H2O2 + xanthine  (peroxisome)
   Genes: XDH Closed in the default model.

98. MAR04648, EC 1.17.1.4
   H2O + NAD+ + xanthine → H+ + NADH + urate  (peroxisome)
   Genes: XDH
   Evidence: PMID 11246119, 12632927 Closed in the default model.

99. MAR04650, EC 1.17.3.2
   H2O + O2 + xanthine → H2O2 + urate  (peroxisome)
   Genes: XDH
   Evidence: PMID 16087479, 1643670, 16756494, 18600557, 8343533 Closed in the default model.

100. MAR04016, EC 2.7.4.6
   ADP + GTP → ATP + GDP  (cytosol)
   Genes: NME1-NME2 or NME3 or NME4 or NME5 or NME7 or NME6 or NME1 or NME2
   Evidence: PMID 11768308 Closed in the default model.

101. MAR04018, EC 2.7.4.6
   ADP + GTP → ATP + GDP  (mitochondria)
   Genes: NME1-NME2 or NME3 or NME4 or NME5 or NME7 or NME6 or NME1 or NME2
   Evidence: PMID 11768308 Closed in the default model.

102. MAR04291, EC 2.7.4.6
   ADP + ITP → ATP + IDP  (cytosol)
   Genes: NME1-NME2 or NME3 or NME4 or NME5 or NME7 or NME6 or NME1 or NME2
   Evidence: PMID 11768308 Closed in the default model.

103. MAR04420, EC 2.7.4.6
   ADP + dATP → ATP + dADP  (mitochondria)
   Genes: NME1-NME2 or NME3 or NME4 or NME5 or NME7 or NME6 or NME1 or NME2
   Evidence: PMID 11768308 Closed in the default model.

104. MAR04572, EC 2.7.4.6
   ADP + dGTP → ATP + dGDP  (mitochondria)
   Genes: NME1-NME2 or NME3 or NME4 or NME5 or NME7 or NME6 or NME1 or NME2
   Evidence: PMID 11768308, 2546816, 2832402 Closed in the default model.

Genes: ENTPD2, ENTPD1, ENTPD3, CANT1, ENTPD5, ENTPD8, ENTPD4, ENTPD6, GUCY1B1, GUCY1A1, GUCY2C, ADCY2, GUCY2F, ADCY7, ADCY4, GUCY2D, ADCY3, ADCY10, GUCY1A2, ADCY8, NPR2, ADCY9, ADCY1, NPR1, ADCY5, ADCY6, AK2, AK6, AK1, AK7, AK3, AK5, AK9, AK4, AK8, TAF9, ACP3, NT5C2, NT5C1A, NT5C3A, NT5C, NT5E, NT5C3B, RBAK, NT5C1B, NT5M, NT5C1B-RDH14, ADK, DCK, PDE4A, PDE8A, PDE6C, PDE4C, PDE10A, PDE8B, PDE4D, PDE1A, PDE1B, PDE11A, PDE6A, PDE6B, IL18BP, PDE5A, PDE6H, PDE3B, PDE1C, PDE6D, PDE9A, PDE7B, PDE3A, PDE4B, PDE6G, PDE2A, PDE7A, GUK1, ATIC, IMPDH1, IMPDH2, ADSS2, ADSS1, GMPS, AMPD2, AMPD1, AMPD3, APRT, ITPA, PKM, PKLR, PPAT, TNRC6B, ADSL, HPRT1, GMPR2, GMPR, ACADVL, ACOX3, ACADM, ACAD8, ACAD9, ADA2, ADA, HKDC1, HK1, HK2, HK3, GDA, XDH, PNP, DGUOK, TYMP, RRM2B, TXN2, RRM1, RRM2, TXN, GART, PAICS, PFAS, UCK1, UCK2, UCKL1, PRDX6, EPX, PXDN, PXDNL, LPO, TRPM2, NUDT5, ADPRM, NUDT9, NME1-NME2, NME3, NME4, NME5, NME7, NME6, NME1, NME2